One subsystem of CG (cumbof/muODE), a genome-scale metabolic model of an organism or community that the file does not name: 10 reactions and 10 genes.

reaction | equation | compartment | EC | gene rule | PMID
hydrogen-carbonate:L-glutamine amido-ligase (ADP-forming, carbamate-phosphorylating) | H2O + 2 ATP + L-Glutamine + H2CO3 -> Phosphate + 2 H+ + 2 ADP + L-Glutamate + Carbamoylphosphate | cytosol | 6.3.5.5 | CP102272_1_4294 and CP102272_1_4295 | -
Acetyl-CoA:L-glutamate N-acetyltransferase | L-Glutamate + Acetyl-CoA -> H+ + CoA + N-Acetyl-L-glutamate | cytosol | 2.3.1.1 | CP102272_1_1556 or CP102272_1_1568 | -
ATP:N-acetyl-L-glutamate 5-phosphotransferase | ATP + N-Acetyl-L-glutamate <-> ADP + n-acetylglutamyl-phosphate | cytosol | 2.7.2.8 | CP102272_1_1569 | -
N-acetyl-L-glutamate-5-semialdehyde:NADP+ 5-oxidoreductase (phosphrylating) | Phosphate + NADP + 2-Acetamido-5-oxopentanoate <-> H+ + NADPH + n-acetylglutamyl-phosphate | cytosol | 1.2.1.38 | CP102272_1_1566 | -
N2-Acetyl-L-ornithine:L-glutamate N-acetyltransferase | L-Glutamate + N-Acetylornithine -> N-Acetyl-L-glutamate + Ornithine | cytosol | 2.3.1.35 | CP102272_1_1568 | -
Carbamoyl-phosphate:L-ornithine carbamoyltransferase | Carbamoylphosphate + Ornithine -> Phosphate + H+ + Citrulline | cytosol | 2.1.3.3 | CP102272_1_3926 or CP102272_1_520 | -
L-Citrulline:L-aspartate ligase (AMP-forming) | ATP + L-Aspartate + Citrulline -> PPi + 2 H+ + AMP + L-Argininosuccinate | cytosol | 6.3.4.5 | CP102272_1_1565 | -
2-(Nomega-L-arginino)succinate arginine-lyase (fumarate-forming) | L-Argininosuccinate <-> Fumarate + L-Arginine | cytosol | 4.3.2.1 | CP102272_1_1556 | -
N2-Acetyl-L-ornithine:2-oxoglutarate aminotransferase | 2-Oxoglutarate + N-Acetylornithine <-> L-Glutamate + 2-Acetamido-5-oxopentanoate | cytosol | 2.6.1.11 | CP102272_1_1570 | -
rxn07456 | NH3 + 2 ATP + H2CO3 -> Phosphate + 2 H+ + 2 ADP + Carbamoylphosphate | cytosol | 6.3.5.5 | CP102272_1_4294 and CP102272_1_4295 | -

Subsystem: L-arginine biosynthesis II (acetyl cycle)